Lipopolysaccharide biosynthesis in Porphyromonadaceae nov ERR2221378
Subsystem of AGORA2 Porphyromonadaceae nov ERR2221378, a genome-scale metabolic model of Porphyromonadaceae nov ERR2221378, version 2.01. It holds 30 reactions and 15 genes.
Reactions are grouped by the subsystem they have in other AGORA2 strains.

1. 3-deoxy-D-manno-octulosonic-acid 8-phosphate synthease, reversible, EC 2.5.1.55
   D-Arabinose 5-phosphate + H2O + Phosphoenolpyruvate <=> 3-Deoxy-D-manno-octulosonate 8-phosphate + phosphate  (cytoplasm)
   Genes: ERR2221378.contigs.RAST.CDS.179

2. 3-deoxy-manno-octulosonate-8-phosphatase, EC 3.1.3.45
   H2O + 3-Deoxy-D-manno-octulosonate 8-phosphate => 3-Deoxy-D-manno-2-octulosonate + phosphate  (cytoplasm)
   Genes: ERR2221378.contigs.RAST.CDS.813

3. 3-deoxy-manno-octulosonate cytidylyltransferase, EC 2.7.7.38
   CTP + 3-Deoxy-D-manno-2-octulosonate => CMP-3-deoxy-D-manno-octulosonate + Diphosphate  (cytoplasm)
   Genes: ERR2221378.contigs.RAST.CDS.2697

4. 3-deoxy-D-manno-octulosonic acid transferase, EC 2.4.99.13
   CMP-3-deoxy-D-manno-octulosonate + KDO-lipid IV(A) <=> CMP + H+ + KDO(2)-lipid IV(A)  (cytoplasm)
   Genes: ERR2221378.contigs.RAST.CDS.271

5. Endotoxin Synthesis (lauroyl transferase), EC 2.3.1.-
   Dodecanoyl-ACP (n-C12:0ACP) + KDO(2)-lipid IV(A) => acyl carrier protein + KDO(2)-lipid IV(A) with laurate  (cytoplasm)
   Genes: ERR2221378.contigs.RAST.CDS.2353

6. Endotoxin Synthesis (myristoyl transferase), EC 2.3.1.-
   KDO(2)-lipid IV(A) with laurate + Myristoyl-ACP (n-C14:0ACP) => acyl carrier protein + KDO(2)-lipid (A)  (cytoplasm)

7. heptosyltransferase I (LPS core synthesis), EC 2.4.1.-
   ADP-L-glycero-D-manno-heptose + KDO(2)-lipid (A) => ADP + H+ + heptosyl-kdo2-lipidA  (cytoplasm)

8. heptosyltransferase II (LPS core synthesis), EC 2.4.1.-
   ADP-L-glycero-D-manno-heptose + heptosyl-kdo2-lipidA => ADP + H+ + heptosyl-heptosyl-kdo2-lipidA  (cytoplasm)
   Genes: ERR2221378.contigs.RAST.CDS.132 or ERR2221378.contigs.RAST.CDS.2688

9. LPS heptose kinase I (LPS core synthesis), EC 2.7.1.166
   ATP + heptosyl-heptosyl-kdo2-lipidA => ADP + H+ + phospho-heptosyl-heptosyl-kdo2-lipidA  (cytoplasm)

10. heptosyltransferase III (LPS core synthesis), EC 2.4.1.-
   ADP-L-glycero-D-manno-heptose + phospho-heptosyl-heptosyl-kdo2-lipidA => ADP + H+ + heptosyl-phospho-heptosyl-heptosyl-kdo2-lipidA  (cytoplasm)

11. LPS heptose kinase II (LPS core synthesis), EC 2.7.1.167
   ATP + heptosyl-phospho-heptosyl-heptosyl-kdo2-lipidA => ADP + H+ + phospho-heptosyl-phospho-heptosyl-heptosyl-kdo2-lipidA  (cytoplasm)

12. 3-deoxy-D-manno-octulosonic acid transferase III (LPS core biosynthesis), EC 2.4.99.12
   CMP-3-deoxy-D-manno-octulosonate + phospho-heptosyl-phospho-heptosyl-heptosyl-kdo2-lipidA => CMP + H+ + kdo-phospho-heptosyl-phospho-heptosyl-heptosyl-kdo2-lipidA  (cytoplasm)

13. rhamnosyltransferase I (LPS core biosynthesis), EC 2.4.1.-
   dTDP-L-rhamnose + kdo-phospho-heptosyl-phospho-heptosyl-heptosyl-kdo2-lipidA => dTDP + H+ + inner core oligosaccharide lipid A (E coli)  (cytoplasm)

14. glucosyltransferase I (LPS core synthesis), EC 2.4.1.-
   inner core oligosaccharide lipid A (E coli) + UDPglucose => glucosyl-inner core oligosaccharide lipid A + H+ + UDP  (cytoplasm)

15. galactosyltransferase I (LPS core synthesis), EC 2.4.1.-
   glucosyl-inner core oligosaccharide lipid A + UDPglucose => galactosyl-glucosyl-inner core oligosaccharide lipid A + H+ + UDP  (cytoplasm)

16. glucosyltransferase II (LPS core synthesis), EC 2.4.1.-
   galactosyl-glucosyl-inner core oligosaccharide lipid A + UDPglucose => glucosyl-galactosyl-glucosyl-inner core oligosaccharide lipid A + H+ + UDP  (cytoplasm)

17. glucosyltransferase III (LPS core synthesis), EC 2.4.1.-
   glucosyl-galactosyl-glucosyl-inner core oligosaccharide lipid A + UDPglucose => glucosyl-glucosyl-galactosyl-glucosyl-inner core oligosaccharide lipid A + H+ + UDP  (cytoplasm)

18. heptosyltransferase IV (LPS core synthesis), EC 2.4.1.56
   ADP-L-glycero-D-manno-heptose + glucosyl-glucosyl-galactosyl-glucosyl-inner core oligosaccharide lipid A => ADP + core oligosaccharide lipid A + H+  (cytoplasm)

19. 3-deoxy-D-manno-octulosonic acid transferase, EC 2.4.99.12
   CMP-3-deoxy-D-manno-octulosonate + 2,3,23-Tetrakis(beta-hydroxymyristoyl)-D-glucosaminyl-1,6-beta-D-glucosamine 1,4-bisphosphate => CMP + H+ + KDO-lipid IV(A)  (cytoplasm)
   Genes: ERR2221378.contigs.RAST.CDS.271

20. sedoheptulose 7-phosphate isomerase (reversible), EC 5.3.1.-
   Sedoheptulose 7-phosphate <=> D-Glycero-D-manno-heptose 7-phosphate  (cytoplasm)

21. D-glycero-D-manno-heptose 7-phosphate kinase, EC 2.7.1.167, 2.7.7.70
   ATP + D-Glycero-D-manno-heptose 7-phosphate => ADP + D-Glycero-D-manno-heptose 1,7-bisphosphate + H+  (cytoplasm)

22. D-glycero-D-manno-heptose 1,7-bisphosphate phosphatase, EC 3.1.3.82, 3.1.3.83
   D-Glycero-D-manno-heptose 1,7-bisphosphate + H2O => D-Glycero-D-manno-heptose 1-phosphate + phosphate  (cytoplasm)
   Genes: ERR2221378.contigs.RAST.CDS.1807

23. D-glycero-D-manno-hepose 1-phosphate adenyltransferase, EC 2.7.1.167, 2.7.7.70
   ATP + D-Glycero-D-manno-heptose 1-phosphate + H+ => ADP-D-glycero-D-manno-heptose + Diphosphate  (cytoplasm)

24. ADP-D-glycero-D-manno-heptose epimerase, EC 5.1.3.20
   ADP-D-glycero-D-manno-heptose => ADP-L-glycero-D-manno-heptose  (cytoplasm)

25. dTDP-4-dehydrorhamnose reductase, reversible, EC 1.1.1.133
   dTDP-4-dehydro-6-deoxy-L-mannose(2-) + H+ + NADPH <=> dTDP-L-rhamnose + NADP+  (cytoplasm)
   Genes: ERR2221378.contigs.RAST.CDS.1045

26. UDP-3-O-acetylglucosamine deacetylase, EC 3.5.1.108
   H2O + UDP-3-O-(3-hydroxytetradecanoyl)-N-acetylglucosamine => Acetate + UDP-3-O-(3-hydroxytetradecanoyl)-D-glucosamine  (cytoplasm)

27. UDP-3-O-(3-hydroxymyristoyl)glucosamine acyltransferase, EC 2.3.1.191
   (R)-3-Hydroxytetradecanoyl-[acyl-carrier protein] + UDP-3-O-(3-hydroxytetradecanoyl)-D-glucosamine => acyl carrier protein + H+ + UDP-2,3-bis(3-hydroxytetradecanoyl)glucosamine  (cytoplasm)
   Genes: ERR2221378.contigs.RAST.CDS.603 or ERR2221378.contigs.RAST.CDS.158

28. Lipid A disaccaride synthase, EC 2.4.1.182
   2,3-Bis(3-hydroxytetradecanoyl)-beta-D-glucosaminyl 1-phosphate + UDP-2,3-bis(3-hydroxytetradecanoyl)glucosamine => H+ + Lipid A Disaccharide + UDP  (cytoplasm)
   Genes: ERR2221378.contigs.RAST.CDS.2800 or ERR2221378.contigs.RAST.CDS.2030

29. Tetraacyldisaccharide 4kinase, EC 2.7.1.130
   ATP + Lipid A Disaccharide => ADP + H+ + 2,3,23-Tetrakis(beta-hydroxymyristoyl)-D-glucosaminyl-1,6-beta-D-glucosamine 1,4-bisphosphate  (cytoplasm)
   Genes: ERR2221378.contigs.RAST.CDS.510

30. UDP-sugar hydrolase, EC 3.6.1.45
   H2O + UDP-2,3-bis(3-hydroxytetradecanoyl)glucosamine => 2 H+ + 2,3-Bis(3-hydroxytetradecanoyl)-beta-D-glucosaminyl 1-phosphate + UMP  (cytoplasm)
   Genes: ERR2221378.contigs.RAST.CDS.288